One subsystem of GCA_900537995.1 (dienerlab/2026_strain_course), a genome-scale metabolic model of an organism or community that the file does not name: 5 reactions and 6 genes.

1. L-arogenate hydro-lyase (decarboxylating; L-phenylalanine-forming), EC 4.2.1.51
   H+ + Pretyrosine -> H2O + CO2 + L-Phenylalanine  (cytosol)
   Genes: LR027880_1_2108

2. Chorismate pyruvatemutase, EC 5.4.99.5
   Chorismate -> Prephenate  (cytosol)
   Genes: LR027880_1_2108

3. prephenate hydro-lyase (decarboxylating; phenylpyruvate-forming), EC 4.2.1.51
   H+ + Prephenate -> H2O + CO2 + Phenylpyruvate  (cytosol)
   Genes: LR027880_1_2108

4. L-arogenate:2-oxoglutarate aminotransferase, EC 2.6.1.1, 2.6.1.57, 2.6.1.27
   Oxaloacetate + Pretyrosine <-> L-Aspartate + Prephenate  (cytosol)
   Genes: LR027880_1_1170 or LR027880_1_3158 or LR027880_1_3171 or LR027880_1_3347 or LR027880_1_3882

5. L-arogenate:2-oxoglutarate aminotransferase, EC 2.6.1.79
   2-Oxoglutarate + Pretyrosine <-> L-Glutamate + Prephenate  (cytosol)
   Genes: LR027880_1_3158 or LR027880_1_3347

Subsystem: L-phenylalanine biosynthesis II